One subsystem of SRR9275234.asm1 (Gibbons-Lab/2021_microbiome_course_data), a genome-scale metabolic model of an organism or community that the file does not name: 6 reactions and 6 genes.
The model file names no subsystems; reactions are grouped by the subsystem or pathway that their identifiers have in BiGG, VMH, KEGG or MetaCyc, so a group may be only a fragment of its pathway.

1. Se-Adenosylselenohomocysteine hydrolase, EC 3.3.1.1
   H2O + Se-Adenosylselenohomocysteine -> Adenosine + Selenohomocysteine  (cytosol)
   Genes: k141_488_4

2. Se-Adenosylselenohomocysteine hydrolase, EC 3.3.1.1
   H2O + Se-Adenosylselenohomocysteine <-> Adenosine + Selenohomocysteine  (cytosol)
   Genes: k141_488_4

3. Selenate adenylyltransferase, EC 2.7.7.4
   ATP + H+ + Selenate -> Adenylylselenate + Diphosphate  (cytosol)
   Genes: k141_147_2 or (k141_147_1 and k141_33_3)

4. Adenylyl-selenate kinase, EC 2.7.1.25
   Adenylylselenate + ATP -> 3'-Phosphoadenylylselenate + ADP + H+  (cytosol)
   Genes: k141_147_2 or (k141_147_1 and k141_33_3)

5. O3-Acetyl-L-serine acetate-lyase (adding hydrogen sulfide), cytosol, EC 2.5.1.47
   O-Acetyl-L-serine + Selenide -> Acetate + Selenocysteine  (cytosol)
   Genes: k141_833_6

6. Selenocysteine lyase (nadph)
   NADPH + Selenocysteine -> L-Alanine + NADP+ + Selenide  (cytosol)
   Genes: k141_308_30

Subsystem: Selenoamino acid metabolism